A KEGG organism pathway
Organism: Mycobacterium avium subsp. avium (Prokaryotes > Bacteria > Actinomycetota > Mycobacterium)
Projected from a reference pathway through KEGG orthologs, so not all of it need apply to this organism.
Only part of this genome's gene assignments is listed here. (part 2 of 3)

[Reaction sequence 17 (genes listed for only part of it)]
(4) (2S,4S)-4-Hydroxy-2,3,4,5-tetrahydrodipicolinate <=> 2,3,4,5-Tetrahydrodipicolinate. Reaction R04198 or R04199.
(5) 2,3,4,5-Tetrahydrodipicolinate <=> LL-2,6-Diaminoheptanedioate. Reaction R07613.
(6) LL-2,6-Diaminoheptanedioate <=> meso-2,6-Diaminoheptanedioate (R02735, EC 5.1.1.7). Catalysed by diaminopimelate epimerase: dapF (MAA44156_01942).
(7) meso-2,6-Diaminoheptanedioate <=> L-Lysine. meso-2,6-Diaminoheptanedioate <=> L-Lysine + CO2 (R00451, EC 4.1.1.20). Catalysed by diaminopimelate decarboxylase: lysA_1 (MAA44156_02805), lysA_2 (MAA44156_03104).

[Reaction sequence 18 (genes listed for only part of it)]
(1) D-Glucose 1-phosphate <=> ADP-glucose. ATP + D-Glucose 1-phosphate <=> Diphosphate + ADP-glucose (R00948, EC 2.7.7.27). Catalysed by glucose-1-phosphate adenylyltransferase: glgC_1 (MAA44156_02906).
(2) ADP-glucose <=> Amylose. Reaction R02421.
(3) Amylose <=> Starch (R02110, EC 2.4.1.18). Catalysed by 1,4-alpha-glucan branching enzyme: glgB (MAA44156_02770).
(4) Starch <=> Maltodextrin. Starch + n H2O <=> (n+1) Maltodextrin (R11261, EC 3.2.1.68). Catalysed by isoamylase: glgX_1 (MAA44156_01242), glgX_2 (MAA44156_03542).
(5) Maltodextrin <=> 1-alpha-D-[(1->4)-alpha-D-Glucosyl](n-1)-alpha-D-glucopyranoside (R01824, EC 5.4.99.15). Catalysed by (1->4)-alpha-D-glucan 1-alpha-D-glucosylmutase: treY (MAA44156_01241).
(6) 1-alpha-D-[(1->4)-alpha-D-Glucosyl](n-1)-alpha-D-glucopyranoside <=> alpha,alpha-Trehalose. 1-alpha-D-[(1->4)-alpha-D-Glucosyl](n-1)-alpha-D-glucopyranoside + H2O <=> alpha,alpha-Trehalose + Maltodextrin (R11256, EC 3.2.1.141). Catalysed by maltooligosyltrehalose trehalohydrolase: treZ (MAA44156_01240).

[Reaction sequence 19 (genes listed for only part of it)]
(1) Ammonia <=> L-Glutamine. ATP + L-Glutamate + Ammonia <=> ADP + Orthophosphate + L-Glutamine (R00253, EC 6.3.1.2). Catalysed by glutamine synthetase: glnA_1 (MAA44156_01583), glnA_2 (MAA44156_02035), glnA1 (MAA44156_02185), glnA2 (MAA44156_02189).
(2) L-Glutamine <=> Carbamoyl phosphate. 2 ATP + L-Glutamine + HCO3- + H2O <=> 2 ADP + Orthophosphate + L-Glutamate + Carbamoyl phosphate (R00575, EC 6.3.5.5). Catalysed by carbamoyl-phosphate synthase large subunit: carB (MAA44156_01074); carbamoyl-phosphate synthase small subunit: carA (MAA44156_01073).
(3) Carbamoyl phosphate <=> L-Citrulline. Carbamoyl phosphate + L-Ornithine <=> Orthophosphate + L-Citrulline (R01398, EC 2.1.3.3). Catalysed by ornithine carbamoyltransferase: argF (MAA44156_01337).
(4) L-Citrulline <=> N-(L-Arginino)succinate. ATP + L-Citrulline + L-Aspartate <=> AMP + Diphosphate + N-(L-Arginino)succinate (R01954, EC 6.3.4.5). Catalysed by argininosuccinate synthase: argG (MAA44156_01339).
(5) N-(L-Arginino)succinate <=> L-Arginine. N-(L-Arginino)succinate <=> Fumarate + L-Arginine (R01086, EC 4.3.2.1). Catalysed by argininosuccinate lyase: argH (MAA44156_01340).
(6) L-Arginine <=> CO2 + Ammonia. Reaction R13308.

[Reaction sequence 20 (genes listed for only part of it)]
(1) Chorismate <=> Prephenate (R01715, EC 5.4.99.5). Catalysed by chorismate mutase: MAA44156_01593.
(2) Prephenate <=> Phenylpyruvate. Prephenate <=> Phenylpyruvate + H2O + CO2 (R01373, EC 4.2.1.51). Catalysed by prephenate dehydratase: pheA (MAA44156_00282).
(3) Phenylpyruvate <=> L-Phenylalanine. Reaction R00694.

[Further reactions]
- 3-Oxo-OPC8-CoA <=> OPC6-CoA. OPC6-CoA + Acetyl-CoA <=> CoA + 3-Oxo-OPC8-CoA (R07891, EC 2.3.1.16). Catalysed by acetyl-CoA acyltransferase: pcaF_1 (MAA44156_00523), fadA_1 (MAA44156_00534), pcaF_2 (MAA44156_02000), fadA_4 (MAA44156_02990), paaJ (MAA44156_03362), fadA_7 (MAA44156_03631).
- 3-Oxo-OPC6-CoA <=> OPC4-CoA. OPC4-CoA + Acetyl-CoA <=> CoA + 3-Oxo-OPC6-CoA (R07895, EC 2.3.1.16). Catalysed by acetyl-CoA acyltransferase: pcaF_1, fadA_1, pcaF_2, fadA_4, paaJ, fadA_7.
- 3-Oxo-OPC4-CoA <=> (+)-7-Isojasmonic acid CoA. (+)-7-Isojasmonic acid CoA + Acetyl-CoA <=> CoA + 3-Oxo-OPC4-CoA (R07899, EC 2.3.1.16). Catalysed by acetyl-CoA acyltransferase: pcaF_1, fadA_1, pcaF_2, fadA_4, paaJ, fadA_7.
- Acetyl-CoA <=> Acetoacetyl-CoA. 2 Acetyl-CoA <=> CoA + Acetoacetyl-CoA (R00238, EC 2.3.1.16, 2.3.1.9). Catalysed by acetyl-CoA C-acetyltransferase: MAA44156_00555, MAA44156_01561, fadA_3 (MAA44156_02284), MAA44156_02772, thlA_2 (MAA44156_03401); acetyl-CoA acyltransferase: pcaF_1, fadA_1, pcaF_2, fadA_4, paaJ, fadA_7.
- trans-Anhydromevalonate 5-phosphate <=> Isopentenyl phosphate. trans-Anhydromevalonate 5-phosphate <=> Isopentenyl phosphate + CO2 (R12895, EC 4.1.1.126). Catalysed by flavin prenyltransferase: pad1 (MAA44156_01620).
- Glycolate + Oxygen <=> Glyoxylate + Hydrogen peroxide (R00475, EC 1.1.3.15). Catalysed by glycolate dehydrogenase FAD-linked subunit: MAA44156_02857.
- Hydrogen peroxide <=> Oxygen. 2 Hydrogen peroxide <=> Oxygen + 2 H2O (R00009, EC 1.11.1.6). Catalysed by catalase: katB (MAA44156_00938), katA_1 (MAA44156_01718), katE (MAA44156_03512), katA_2 (MAA44156_04364), katA_3 (MAA44156_04365).
- Glycine <=> L-Serine. 5,10-Methylenetetrahydrofolate + Glycine + H2O <=> Tetrahydrofolate + L-Serine (R00945, EC 2.1.2.1). Catalysed by glycine hydroxymethyltransferase: glyA1 (MAA44156_03048).
- Glycine <=> Ammonia. Glycine + Tetrahydrofolate + NAD+ <=> 5,10-Methylenetetrahydrofolate + Ammonia + CO2 + NADH + H+ (R01221, EC 1.4.1.27). Catalysed by glycine cleavage system P protein (glycine dehydrogenase): gcvP (MAA44156_01529); dihydrolipoyl dehydrogenase: lpdC (MAA44156_04129); glycine cleavage system T protein (aminomethyltransferase): gcvT (MAA44156_02174); glycine cleavage system H protein: gcvH (MAA44156_01523).
- 4-Hydroxy-3-polyprenylbenzoate <=> 2-Polyprenylphenol. 2-Polyprenylphenol + CO2 <=> 4-Hydroxy-3-polyprenylbenzoate (R04985, EC 4.1.1.98). Catalysed by flavin prenyltransferase: pad1.
- 2-Methoxy-6-all-trans-polyprenyl-1,4-benzoquinol <=> 5-Methoxy-2-methyl-3-(all-trans-polyprenyl)benzene-1,4-diol. S-Adenosyl-L-methionine + 2-Methoxy-6-all-trans-polyprenyl-1,4-benzoquinol <=> S-Adenosyl-L-homocysteine + 5-Methoxy-2-methyl-3-(all-trans-polyprenyl)benzene-1,4-diol (R09737, EC 2.1.1.201). Catalysed by demethylmenaquinone methyltransferase / 2-methoxy-6-polyprenyl-1,4-benzoquinol methylase: ubiE_6.
- D-Fructose 6-phosphate <=> D-Mannose 6-phosphate. D-Mannose 6-phosphate <=> D-Fructose 6-phosphate (R00772, EC 5.3.1.8). Catalysed by mannose-6-phosphate isomerase: manA (MAA44156_03664).
- D-Mannose 6-phosphate <=> D-Mannose 1-phosphate (R01818, EC 5.4.2.8). Catalysed by phosphomannomutase: algC (MAA44156_03666).
- D-Mannose 1-phosphate <=> GDP-mannose. GTP + D-Mannose 1-phosphate <=> Diphosphate + GDP-mannose (R00885, EC 2.7.7.13). Catalysed by mannose-1-phosphate guanylyltransferase: glgC_2 (MAA44156_03674).
- L-Galactose <=> L-Galactono-1,4-lactone. L-Galactose + NAD+ <=> L-Galactono-1,4-lactone + NADH + H+ (R07675, EC 1.1.1.122). Catalysed by D-threo-aldose 1-dehydrogenase: fdh (MAA44156_03137).
- Anthraniloyl-CoA <=> 2-Methylquinolin-4-ol. Anthraniloyl-CoA + 2 Malonyl-CoA <=> 2-Methylquinolin-4-ol + 3 CO2 + 3 CoA (R12049, EC 2.3.1.-). Catalysed by acyl carrier protein: mbtL (MAA44156_01539), acpM (MAA44156_02221).
- Indoleglycerol phosphate <=> Indole. Indoleglycerol phosphate <=> Indole + D-Glyceraldehyde 3-phosphate (R02340, EC 4.2.1.20). Catalysed by tryptophan synthase alpha chain: trpA (MAA44156_01279).
- L-Methionine <=> S-Adenosyl-L-methionine. Orthophosphate + Diphosphate + S-Adenosyl-L-methionine <=> ATP + L-Methionine + H2O (R00177, EC 2.5.1.6). Catalysed by S-adenosylmethionine synthetase: metK (MAA44156_01081).
- Chorismate <=> Anthranilate. Chorismate + Ammonia <=> Anthranilate + Pyruvate + H2O (R00985, EC 4.1.3.27). Catalysed by anthranilate synthase component I: trpE (MAA44156_01275).
- Chorismate <=> Anthranilate. Chorismate + L-Glutamine <=> Anthranilate + Pyruvate + L-Glutamate (R00986, EC 4.1.3.27). Catalysed by anthranilate synthase component I: trpE.
- 1-(2-Carboxyphenylamino)-1-deoxy-D-ribulose 5-phosphate <=> Indoleglycerol phosphate. 1-(2-Carboxyphenylamino)-1-deoxy-D-ribulose 5-phosphate <=> Indoleglycerol phosphate + CO2 + H2O (R03508, EC 4.1.1.48). Catalysed by indole-3-glycerol phosphate synthase: trpC (MAA44156_01277).
- Indoleglycerol phosphate <=> L-Tryptophan. L-Serine + Indoleglycerol phosphate <=> L-Tryptophan + D-Glyceraldehyde 3-phosphate + H2O (R02722, EC 4.2.1.20). Catalysed by tryptophan synthase alpha chain: trpA.
- L-Arogenate <=> L-Phenylalanine. L-Arogenate <=> L-Phenylalanine + H2O + CO2 (R00691, EC 4.2.1.51). Catalysed by prephenate dehydratase: pheA.
- Links Long-chain acyl-[acyl-carrier protein] + Malonyl-[acyl-carrier protein] and Acyl-carrier protein + Long-chain 3-oxoacyl-[acyl-carrier protein]. Long-chain acyl-[acyl-carrier protein] + Malonyl-[acyl-carrier protein] <=> Long-chain 3-oxoacyl-[acyl-carrier protein] + CO2 + Acyl-carrier protein (R13258, EC 2.3.1.293). Catalysed by meromycolic acid 3-oxoacyl-[acyl-carrier protein] synthase I: kasA (MAA44156_02222).
- Links Very-long-chain acyl-[acyl-carrier protein] + Malonyl-[acyl-carrier protein] and Acyl-carrier protein + Very-long-chain 3-oxoacyl-[acyl-carrier protein]. Very-long-chain acyl-[acyl-carrier protein] + Malonyl-[acyl-carrier protein] <=> Very-long-chain 3-oxoacyl-[acyl-carrier protein] + CO2 + Acyl-carrier protein (R13262, EC 2.3.1.293). Catalysed by meromycolic acid 3-oxoacyl-[acyl-carrier protein] synthase I: kasA.
- Ultra-long-chain mono-unsaturated acyl-[acyl-carrier protein] + Malonyl-[acyl-carrier protein] <=> Ultra-long-chain mono-unsaturated 3-oxo-fatty acyl-[acyl-carrier protein]. Ultra-long-chain mono-unsaturated acyl-[acyl-carrier protein] + Malonyl-[acyl-carrier protein] <=> Ultra-long-chain mono-unsaturated 3-oxo-fatty acyl-[acyl-carrier protein] + CO2 + Acyl-carrier protein (R13266, EC 2.3.1.293). Catalysed by meromycolic acid 3-oxoacyl-[acyl-carrier protein] synthase I: kasA.
- Ultra-long-chain mono-unsaturated 3-oxo-fatty acyl-[acyl-carrier protein] <=> Ultra-long-chain mono-unsaturated (3R)-3-hydroxyacyl-[acyl-carrier protein]. Ultra-long-chain mono-unsaturated (3R)-3-hydroxyacyl-[acyl-carrier protein] + NADP+ <=> Ultra-long-chain mono-unsaturated 3-oxo-fatty acyl-[acyl-carrier protein] + NADPH + H+ (R13267, EC 1.1.1.-). Catalysed by meromycolic acid 3-oxoacyl-[acyl-carrier protein] reductase: fabG1 (MAA44156_01162).
- Ultra-long-chain mono-unsaturated trans-2-enoyl-[acyl-carrier protein] <=> Ultra-long-chain mono-unsaturated acyl-[acyl-carrier protein]. Ultra-long-chain mono-unsaturated acyl-[acyl-carrier protein] + NAD+ <=> Ultra-long-chain mono-unsaturated trans-2-enoyl-[acyl-carrier protein] + NADH + H+ (R13269, EC 1.3.1.118). Catalysed by meromycolic acid enoyl-[acyl-carrier protein] reductase: inhA_2 (MAA44156_01163).
- Ultra-long-chain di-unsaturated acyl-[acyl-carrier protein] + Malonyl-[acyl-carrier protein] <=> Ultra-long-chain di-unsaturated 3-oxo-fatty acyl-[acyl-carrier protein]. Ultra-long-chain di-unsaturated acyl-[acyl-carrier protein] + Malonyl-[acyl-carrier protein] <=> Ultra-long-chain di-unsaturated 3-oxo-fatty acyl-[acyl-carrier protein] + CO2 + Acyl-carrier protein (R13270, EC 2.3.1.294). Catalysed by meromycolic acid 3-oxoacyl-[acyl-carrier protein] synthase II: kasB_1 (MAA44156_02223), kasB_2 (MAA44156_03789).
- Ultra-long-chain di-unsaturated 3-oxo-fatty acyl-[acyl-carrier protein] <=> Ultra-long-chain di-unsaturated (3R)-3-hydroxyacyl-[acyl-carrier protein]. Ultra-long-chain di-unsaturated (3R)-3-hydroxyacyl-[acyl-carrier protein] + NADP+ <=> Ultra-long-chain di-unsaturated 3-oxo-fatty acyl-[acyl-carrier protein] + NADPH + H+ (R13271, EC 1.1.1.-). Catalysed by meromycolic acid 3-oxoacyl-[acyl-carrier protein] reductase: fabG1.
- Ultra-long-chain di-unsaturated trans-2-enoyl-[acyl-carrier protein] <=> Ultra-long-chain di-unsaturated acyl-[acyl-carrier protein]. Ultra-long-chain di-unsaturated acyl-[acyl-carrier protein] + NAD+ <=> Ultra-long-chain di-unsaturated trans-2-enoyl-[acyl-carrier protein] + NADH + H+ (R13273, EC 1.3.1.118). Catalysed by meromycolic acid enoyl-[acyl-carrier protein] reductase: inhA_2.
- Acetyl-CoA <=> Malonyl-CoA. ATP + Acetyl-CoA + HCO3- <=> ADP + Orthophosphate + Malonyl-CoA (R00742, EC 6.4.1.2). Catalysed by acetyl-CoA/propionyl-CoA/long-chain acyl-CoA carboxylase, biotin carboxylase, biotin carboxyl carrier protein: accA1_3 (MAA44156_03701); acetyl-CoA/propionyl-CoA carboxylase carboxyl transferase subunit: accD5_2 (MAA44156_02224).
- Acetaldehyde <=> Acetate. Acetaldehyde + NAD+ + H2O <=> Acetate + NADH + H+ (R00710, EC 1.2.1.3). Catalysed by aldehyde dehydrogenase (NAD+): ald_1 (MAA44156_00616), aldA (MAA44156_02471), ald_3 (MAA44156_02925), ald_4 (MAA44156_03328), geoB_3 (MAA44156_04384), calB (MAA44156_04496).
- Acetate <=> Acetyl-CoA. ATP + Acetate + CoA <=> AMP + Diphosphate + Acetyl-CoA (R00235, EC 6.2.1.1). Catalysed by acetyl-CoA synthetase: acsA (MAA44156_00058).
- Propanoyl-CoA + Acetyl-CoA <=> 2-Methylacetoacetyl-CoA. Propanoyl-CoA + Acetyl-CoA <=> CoA + 2-Methylacetoacetyl-CoA (R00927, EC 2.3.1.16). Catalysed by acetyl-CoA acyltransferase: pcaF_1, fadA_1, pcaF_2, fadA_4, paaJ, fadA_7.
- cis-beta-D-Glucosyl-2-hydroxycinnamate <=> cis-2-Hydroxycinnamate. cis-beta-D-Glucosyl-2-hydroxycinnamate + H2O <=> cis-2-Hydroxycinnamate + D-Glucose (R04998, EC 3.2.1.21). Catalysed by beta-glucosidase: bglB (MAA44156_04432).
- Acetaldehyde <=> Acetate. Acetaldehyde + NADP+ + H2O <=> Acetate + NADPH + H+ (R00711, EC 1.2.1.-). Catalysed by aldehyde dehydrogenase: thcA (MAA44156_04133).
- Malonyl-CoA <=> Dodecanoyl-[acyl-carrier protein]. Malonyl-CoA + Acetyl-CoA <=> Dodecanoyl-[acyl-carrier protein] (R11671). Catalysed by 3-oxoacyl-[acyl-carrier protein] reductase: fabG_6 (MAA44156_01417), butA_2 (MAA44156_02457), fabG_12 (MAA44156_02458), kduD_3 (MAA44156_02482), butA_3 (MAA44156_02484), fabG_13 (MAA44156_02500), fabG_15 (MAA44156_02723), fabG_16 (MAA44156_02743), fabG_22 (MAA44156_03377), fabG_23 (MAA44156_03620), fabG_25 (MAA44156_04354), fabG_28 (MAA44156_04608).
- Pyruvate <=> Phosphoenolpyruvate. ATP + Pyruvate <=> ADP + Phosphoenolpyruvate (R00200, EC 2.7.1.40). Catalysed by pyruvate kinase: pyk (MAA44156_01282).
- Pyruvate <=> Acetyl-CoA. Pyruvate + CoA + NAD+ <=> Acetyl-CoA + CO2 + NADH + H+ (R00209, EC 1.2.1.104). Catalysed by pyruvate dehydrogenase E1 component: aceE (MAA44156_02218); dihydrolipoyl dehydrogenase: lpdC; pyruvate dehydrogenase E2 component (dihydrolipoyllysine-residue acetyltransferase): aceF (MAA44156_02179).
- Pyruvate <=> Acetyl-CoA. 2 Reduced ferredoxin + Acetyl-CoA + CO2 + 2 H+ <=> 2 Oxidized ferredoxin + Pyruvate + CoA (R01196, EC 1.2.7.11). Catalysed by 2-oxoglutarate/2-oxoacid ferredoxin oxidoreductase subunit alpha: korA (MAA44156_02594); 2-oxoglutarate/2-oxoacid ferredoxin oxidoreductase subunit beta: korB (MAA44156_02593).
- Oxaloacetate <=> Phosphoenolpyruvate. GTP + Oxaloacetate <=> GDP + Phosphoenolpyruvate + CO2 (R00431, EC 4.1.1.32). Catalysed by phosphoenolpyruvate carboxykinase (GTP): pckG (MAA44156_04402).
- Oxaloacetate <=> Phosphoenolpyruvate. ITP + Oxaloacetate <=> IDP + Phosphoenolpyruvate + CO2 (R00726, EC 4.1.1.32). Catalysed by phosphoenolpyruvate carboxykinase (GTP): pckG.
- 4-Coumarate <=> 4-Hydroxystyrene. 4-Coumarate <=> 4-Hydroxystyrene + CO2 (R02952, EC 4.1.1.102). Catalysed by flavin prenyltransferase: pad1.
- Sinapyl alcohol <=> Syringyl lignin (R03919, EC 1.11.1.21). Catalysed by catalase-peroxidase: katG2 (MAA44156_01658).
- Dopamine <=> 3,4-Dihydroxyphenylacetaldehyde. Dopamine + H2O + Oxygen <=> 3,4-Dihydroxyphenylacetaldehyde + Ammonia + Hydrogen peroxide (R04300, EC 1.4.3.4). Catalysed by monoamine oxidase: puo (MAA44156_00632).
- Coniferyl alcohol <=> Guaiacyl lignin (R02596, EC 1.11.1.21). Catalysed by catalase-peroxidase: katG2.
- 4-Coumaryl alcohol <=> p-Hydroxyphenyl lignin (R04007, EC 1.11.1.21). Catalysed by catalase-peroxidase: katG2.
- 2-cis,6-trans-Farnesyl diphosphate <=> trans,octacis-Decaprenyl diphosphate. 2-cis,6-trans-Farnesyl diphosphate + 7 Isopentenyl diphosphate <=> trans,octacis-Decaprenyl diphosphate + 7 Diphosphate (R09244, EC 2.5.1.86). Catalysed by trans,polycis-decaprenyl diphosphate synthase: uppS (MAA44156_02368).
- Dimethylallyl diphosphate <=> tRNA containing 6-isopentenyladenosine. Dimethylallyl diphosphate + tRNA adenine <=> Diphosphate + tRNA containing 6-isopentenyladenosine (R01122, EC 2.5.1.75). Catalysed by tRNA dimethylallyltransferase: miaA (MAA44156_01943).
- Dimethylallyl diphosphate <=> 1-Hydroxy-2-methyl-2-butenyl 4-diphosphate. Dimethylallyl diphosphate + 2 Oxidized ferredoxin + H2O <=> 1-Hydroxy-2-methyl-2-butenyl 4-diphosphate + 2 Reduced ferredoxin + 2 H+ (R08210, EC 1.17.7.4). Catalysed by 4-hydroxy-3-methylbut-2-en-1-yl diphosphate reductase: ispH.
- Isochorismate <=> Salicylate. Isochorismate <=> Salicylate + Pyruvate (R06602, EC 4.2.99.21). Catalysed by salicylate synthetase: mbtI (MAA44156_02520).
- L-Valine <=> 3-Methyl-2-oxobutanoic acid. L-Valine + Pyruvate <=> 3-Methyl-2-oxobutanoic acid + L-Alanine (R01215, EC 2.6.1.66). Catalysed by alanine-synthesizing transaminase: alaA (MAA44156_04258).
- 2-Oxoglutarate <=> Succinyl-CoA. 2 Reduced ferredoxin + Succinyl-CoA + CO2 + 2 H+ <=> 2 Oxidized ferredoxin + 2-Oxoglutarate + CoA (R01197, EC 1.2.7.11, 1.2.7.3). Catalysed by 2-oxoglutarate/2-oxoacid ferredoxin oxidoreductase subunit alpha: korA; 2-oxoglutarate/2-oxoacid ferredoxin oxidoreductase subunit beta: korB.
- 2-Oxoglutarate <=> Succinyl-CoA. 2-Oxoglutarate + CoA + NAD+ <=> Succinyl-CoA + CO2 + NADH + H+ (R08549, EC 1.2.1.105). Catalysed by dihydrolipoyl dehydrogenase: lpdC; multifunctional 2-oxoglutarate metabolism enzyme: kgd (MAA44156_02877).
- L-Glutamate <=> 2-Oxoglutarate. 2 L-Glutamate + NADP+ <=> L-Glutamine + 2-Oxoglutarate + NADPH + H+ (R00114, EC 1.4.1.13). Catalysed by glutamate synthase (NADPH) large chain: gltB_2 (MAA44156_00303); glutamate synthase (NADPH) small chain: gltB_1 (MAA44156_00302).
- L-Glutamate <=> L-Glutamyl 5-phosphate. ATP + L-Glutamate <=> ADP + L-Glutamyl 5-phosphate (R00239, EC 2.7.2.11). Catalysed by glutamate 5-kinase: proB (MAA44156_02580).
- L-Glutamate <=> N-Acetyl-L-glutamate. Acetyl-CoA + L-Glutamate <=> CoA + N-Acetyl-L-glutamate (R00259, EC 2.3.1.1). Catalysed by amino-acid N-acetyltransferase: argA (MAA44156_01961); N-acetylglutamate synthase: MAA44156_04168.
- N-Acetyl-L-glutamate <=> N-Acetyl-L-glutamate 5-phosphate. ATP + N-Acetyl-L-glutamate <=> ADP + N-Acetyl-L-glutamate 5-phosphate (R02649, EC 2.7.2.8). Catalysed by acetylglutamate kinase: argB (MAA44156_01335).
- Coproporphyrinogen III <=> Coproporphyrin III. Coproporphyrinogen III + 3 Oxygen <=> Coproporphyrin III + 3 Hydrogen peroxide (R04178, EC 1.3.3.15). Catalysed by protoporphyrinogen/coproporphyrinogen III oxidase: hemY.
- Protoporphyrin <=> Magnesium protoporphyrin. ATP + Protoporphyrin + Magnesium cation + H2O <=> ADP + Orthophosphate + Magnesium protoporphyrin + 2 H+ (R03877, EC 6.6.1.1). Catalysed by magnesium chelatase subunit D: bchI (MAA44156_02023).
- Heme <=> Heme O. Heme + H2O + trans,trans-Farnesyl diphosphate <=> Heme O + Diphosphate (R07411, EC 2.5.1.141). Catalysed by heme o synthase: ctaB (MAA44156_01132).
- Heme O <=> Heme A. Heme O + H2O + 2 Acceptor <=> Heme A + 2 Reduced acceptor (R07412, EC 1.17.99.9). Catalysed by heme a synthase: ctaA (MAA44156_01135).
- 3-Phospho-D-glycerate <=> 3-Phospho-D-glyceroyl phosphate. ATP + 3-Phospho-D-glycerate <=> ADP + 3-Phospho-D-glyceroyl phosphate (R01512, EC 2.7.2.3). Catalysed by phosphoglycerate kinase: pgk (MAA44156_01118).
- 3-Phospho-D-glycerate <=> 3-Phosphonooxypyruvate. 3-Phospho-D-glycerate + NAD+ <=> 3-Phosphonooxypyruvate + NADH + H+ (R01513, EC 1.1.1.95). Catalysed by D-3-phosphoglycerate dehydrogenase / 2-oxoglutarate reductase: serA_1 (MAA44156_00854), serA_2 (MAA44156_02439), yoaD (MAA44156_03881).
- L-Serine <=> Pyruvate. L-Serine <=> Pyruvate + Ammonia (R00220, EC 4.3.1.19). Catalysed by threonine dehydratase: ilvA (MAA44156_01235).
- L-Serine <=> O-Phospho-L-serine. O-Phospho-L-serine + H2O <=> L-Serine + Orthophosphate (R00582, EC 3.1.3.3). Catalysed by phosphoserine phosphatase: serB_1 (MAA44156_00793).
- O-Phospho-L-serine <=> 3-Phosphonooxypyruvate. O-Phospho-L-serine + 2-Oxoglutarate <=> 3-Phosphonooxypyruvate + L-Glutamate (R04173, EC 2.6.1.52). Catalysed by phosphoserine aminotransferase: serC (MAA44156_03259).
- L-Serine <=> L-Cysteine. L-Serine + Hydrogen sulfide <=> L-Cysteine + H2O (R00891, EC 4.2.1.22). Catalysed by cystathionine beta-synthase: cbs (MAA44156_03062).
- L-Serine <=> L-Cystathionine. L-Serine + L-Homocysteine <=> L-Cystathionine + H2O (R01290, EC 4.2.1.22). Catalysed by cystathionine beta-synthase: cbs.
- L-Cystathionine <=> L-Cysteine. L-Cystathionine + H2O <=> L-Cysteine + Ammonia + 2-Oxobutanoate (R01001, EC 4.4.1.1). Catalysed by cystathionine gamma-lyase: mccB (MAA44156_00834).
- L-Cystathionine <=> L-Homocysteine. L-Cystathionine + H2O <=> L-Homocysteine + Ammonia + Pyruvate (R01286, EC 4.4.1.13). Catalysed by cysteine-S-conjugate beta-lyase: patB (MAA44156_02279).
- L-Homocysteine <=> L-Methionine. 5-Methyltetrahydrofolate + L-Homocysteine <=> Tetrahydrofolate + L-Methionine (R00946, EC 2.1.1.13). Catalysed by 5-methyltetrahydrofolate--homocysteine methyltransferase: metH (MAA44156_01844).
- 2-(2'-Methylthio)ethylmalic acid <=> 3-(2'-Methylthio)ethylmalic acid (R08620, EC 4.2.1.170). Catalysed by 3-isopropylmalate/(R)-2-methylmalate dehydratase large subunit: leuC, dmdA.
- 2-Oxo-5-methylthiopentanoic acid <=> Homomethionine. 2-Oxo-5-methylthiopentanoic acid + L-Amino acid <=> Homomethionine + 2-Oxo acid (R08622, EC 2.6.1.-). Catalysed by branched-chain amino acid aminotransferase: ilvE.
- L-Homocysteine <=> L-Methionine. 5-Methyltetrahydropteroyltri-L-glutamate + L-Homocysteine <=> Tetrahydropteroyltri-L-glutamate + L-Methionine (R04405, EC 2.1.1.14). Catalysed by 5-methyltetrahydropteroyltriglutamate--homocysteine methyltransferase: metE (MAA44156_03005).
- L-Homocysteine <=> L-Methionine. S-Methyl-L-methionine + L-Homocysteine <=> 2 L-Methionine (R11063, EC 2.1.1.10). Catalysed by homocysteine S-methyltransferase: mmuM (MAA44156_02596).
- D-Glycerate <=> 2-Phospho-D-glycerate. D-Glycerate + ATP <=> 2-Phospho-D-glycerate + ADP (R08572, EC 2.7.1.165). Catalysed by glycerate 2-kinase: garK (MAA44156_02168).
- 2-Phospho-D-glycerate <=> Phosphoenolpyruvate. 2-Phospho-D-glycerate <=> Phosphoenolpyruvate + H2O (R00658, EC 4.2.1.11). Catalysed by enolase 1/2/3: eno_1 (MAA44156_00748), eno_2 (MAA44156_03100).
- 2-Phospho-D-glycerate <=> 3-Phospho-D-glycerate (R01518, EC 5.4.2.11). Catalysed by 2,3-bisphosphoglycerate-dependent phosphoglycerate mutase: gpmA (MAA44156_04104).
- Ammonia <=> L-Glutamine. L-Glutamine + H2O <=> L-Glutamate + Ammonia (R00256, EC 3.5.1.2, 6.3.5.5). Catalysed by carbamoyl-phosphate synthase large subunit: carB; carbamoyl-phosphate synthase small subunit: carA; phosphoribosylformylglycinamidine synthase subunit PurQ / glutaminase: purQ (MAA44156_03494).
- L-Proline <=> (S)-1-Pyrroline-5-carboxylate. L-Proline + NAD+ <=> (S)-1-Pyrroline-5-carboxylate + NADH + H+ (R01248, EC 1.5.1.2). Catalysed by pyrroline-5-carboxylate reductase: proC (MAA44156_04094).
- L-Proline <=> (S)-1-Pyrroline-5-carboxylate. L-Proline + NADP+ <=> (S)-1-Pyrroline-5-carboxylate + NADPH + H+ (R01251, EC 1.5.1.2). Catalysed by pyrroline-5-carboxylate reductase: proC.
- L-Proline <=> (S)-1-Pyrroline-5-carboxylate. L-Proline + Quinone <=> (S)-1-Pyrroline-5-carboxylate + Hydroquinone (R01253, EC 1.5.5.2). Catalysed by proline dehydrogenase: fadM (MAA44156_02934).
- ATP + Glycerol <=> ADP + sn-Glycerol 3-phosphate (R00847, EC 2.7.1.30). Catalysed by glycerol kinase: glpK (MAA44156_00112).
- Links 1-Acylglycerol and Glycerol. 1-Acylglycerol + H2O <=> Glycerol + Fatty acid (R01351, EC 3.1.1.23). Catalysed by acylglycerol lipase: ytpA (MAA44156_04435).
- Links D-Glyceraldehyde and D-Glycerate. D-Glyceraldehyde + NAD+ + H2O <=> D-Glycerate + NADH + H+ (R01752, EC 1.2.1.3). Catalysed by aldehyde dehydrogenase (NAD+): ald_1, aldA, ald_3, ald_4, geoB_3, calB.
- Phosphatidate <=> CDP-diacylglycerol. CTP + Phosphatidate <=> Diphosphate + CDP-diacylglycerol (R01799, EC 2.7.7.41). Catalysed by phosphatidate cytidylyltransferase: cdsA (MAA44156_02047).
- 1,2-Diacyl-sn-glycerol <=> Phosphatidate. ATP + 1,2-Diacyl-sn-glycerol <=> ADP + Phosphatidate (R02240, EC 2.7.1.107). Catalysed by diacylglycerol kinase (ATP): dagK (MAA44156_02229).
- Links Triacylglycerol and 1,2-Diacyl-sn-glycerol. Triacylglycerol + CoA <=> 1,2-Diacyl-sn-glycerol + Acyl-CoA (R02251, EC 2.3.1.20). Catalysed by diacylglycerol O-acyltransferase / trehalose O-mycolyltransferase / mycolyltransferase Ag85: fbpA (MAA44156_00257), fbpC (MAA44156_04536).
- ADP <=> ATP. ATP + NDP <=> ADP + Nucleoside triphosphate (R00331, EC 2.7.4.6). Catalysed by nucleoside-diphosphate kinase: ndkA (MAA44156_02585).
- L-Ornithine <=> L-Glutamate 5-semialdehyde. L-Ornithine + 2-Oxoglutarate <=> L-Glutamate 5-semialdehyde + L-Glutamate (R00667, EC 2.6.1.13). Catalysed by ornithine--oxo-acid transaminase: rocD (MAA44156_02321).
- L-Glutamate 5-semialdehyde <=> L-Glutamyl 5-phosphate. L-Glutamate 5-semialdehyde + Orthophosphate + NADP+ <=> L-Glutamyl 5-phosphate + NADPH + H+ (R03313, EC 1.2.1.41). Catalysed by glutamate-5-semialdehyde dehydrogenase: proA (MAA44156_02565).
- N-Acetyl-L-glutamate 5-semialdehyde <=> N-Acetyl-L-glutamate 5-phosphate. N-Acetyl-L-glutamate 5-semialdehyde + Orthophosphate + NADP+ <=> N-Acetyl-L-glutamate 5-phosphate + NADPH + H+ (R03443, EC 1.2.1.38). Catalysed by N-acetyl-gamma-glutamyl-phosphate reductase: argC (MAA44156_01333).
- S-Adenosylmethioninamine + Putrescine <=> Spermidine. S-Adenosylmethioninamine + Putrescine <=> 5'-Methylthioadenosine + Spermidine (R01920, EC 2.5.1.16). Catalysed by spermidine synthase: speE (MAA44156_00979).
- sn-Glycerol 3-phosphate <=> Glycerone phosphate. sn-Glycerol 3-phosphate + NAD+ <=> Glycerone phosphate + NADH + H+ (R00842, EC 1.1.1.94). Catalysed by glycerol-3-phosphate dehydrogenase (NAD(P)+): gpsA_1 (MAA44156_00869), gpsA_2 (MAA44156_04019).

Name of this pathway: Biosynthesis of secondary metabolites - Mycobacterium avium subsp. avium
KEGG pathway mavm01110
